Pathway: Metabolic pathways - Xenorhabdus bovienii CS03 (part 4 of 9)
KEGG pathway xbv01100
Organism: Xenorhabdus bovienii CS03 (Prokaryotes > Bacteria > Enterobacteria > Xenorhabdus)
Projected from a reference pathway through KEGG orthologs, so not all of it need apply to this organism.

ADP-LDmanHep biosynthesis, sedoheptulose-7P => ADP-LDmanHep (module M00064, complete in this genome)
Step 2: D-glycero-beta-D-manno-Heptose 7-phosphate <=> D-glycero-beta-D-manno-Heptose 1,7-bisphosphate. ATP + D-glycero-beta-D-manno-Heptose 7-phosphate <=> ADP + D-glycero-beta-D-manno-Heptose 1,7-bisphosphate (R05646, EC 2.7.1.167). Catalysed by D-beta-D-heptose 7-phosphate kinase / D-beta-D-heptose 1-phosphate adenosyltransferase: hldE (XBW1_0669).
Step 3: D-glycero-beta-D-manno-Heptose 1,7-bisphosphate <=> D-glycero-beta-D-manno-Heptose 1-phosphate. D-glycero-beta-D-manno-Heptose 1,7-bisphosphate + H2O <=> D-glycero-beta-D-manno-Heptose 1-phosphate + Orthophosphate (R05647, EC 3.1.3.82). Catalysed by D-glycero-D-manno-heptose 1,7-bisphosphate phosphatase: gmhB (XBW1_4140).
Step 4: D-glycero-beta-D-manno-Heptose 1-phosphate <=> ADP-D-glycero-beta-D-manno-heptose. ATP + D-glycero-beta-D-manno-Heptose 1-phosphate <=> Diphosphate + ADP-D-glycero-beta-D-manno-heptose (R05644, EC 2.7.7.70). Catalysed by D-beta-D-heptose 7-phosphate kinase / D-beta-D-heptose 1-phosphate adenosyltransferase: hldE.
Step 5: ADP-D-glycero-beta-D-manno-heptose <=> ADP-L-glycero-beta-D-manno-heptose (R05176, EC 5.1.3.20). Catalysed by ADP-L-glycero-D-manno-heptose 6-epimerase: hldD (XBW1_4685).

Pantothenate biosynthesis, valine/L-aspartate => pantothenate (module M00119, complete in this genome)
Step 1: L-Valine <=> 3-Methyl-2-oxobutanoic acid. Reaction R01214 (ilvE), as in step 5 of module M00019.
Step 2: 3-Methyl-2-oxobutanoic acid <=> 2-Dehydropantoate. 5,10-Methylenetetrahydrofolate + 3-Methyl-2-oxobutanoic acid + H2O <=> Tetrahydrofolate + 2-Dehydropantoate (R01226, EC 2.1.2.11). Catalysed by 3-methyl-2-oxobutanoate hydroxymethyltransferase: panB (XBW1_3988).
Step 3: 2-Dehydropantoate <=> (R)-Pantoate. (R)-Pantoate + NADP+ <=> 2-Dehydropantoate + NADPH + H+ (R02472, EC 1.1.1.169). Catalysed by 2-dehydropantoate 2-reductase: panE (XBW1_0957), XBW1_mp0170.
Step 4: New starting compound: L-Aspartate <=> beta-Alanine. L-Aspartate <=> beta-Alanine + CO2 (R00489, EC 4.1.1.11). Catalysed by aspartate 1-decarboxylase: panD (XBW1_3990).
Step 5: (R)-Pantoate + beta-Alanine <=> Pantothenate. ATP + (R)-Pantoate + beta-Alanine <=> AMP + Diphosphate + Pantothenate (R02473, EC 6.3.2.1). Catalysed by pantoate--beta-alanine ligase: panC (XBW1_3989).

Coenzyme A biosynthesis, pantothenate => CoA (module M00120, complete in this genome)
Step 1: Pantothenate <=> D-4'-Phosphopantothenate. ATP + Pantothenate <=> ADP + D-4'-Phosphopantothenate (R03018, EC 2.7.1.33). Catalysed by type I pantothenate kinase: coaA (XBW1_4604).
Step 2: D-4'-Phosphopantothenate <=> (R)-4'-Phosphopantothenoyl-L-cysteine. CTP + D-4'-Phosphopantothenate + L-Cysteine <=> CMP + Diphosphate + (R)-4'-Phosphopantothenoyl-L-cysteine (R04231, EC 6.3.2.5). Catalysed by phosphopantothenoylcysteine decarboxylase / phosphopantothenate---cysteine ligase: coaBC (XBW1_4708).
Step 3: (R)-4'-Phosphopantothenoyl-L-cysteine <=> Pantetheine 4'-phosphate. (R)-4'-Phosphopantothenoyl-L-cysteine <=> Pantetheine 4'-phosphate + CO2 (R03269, EC 4.1.1.36). Catalysed by phosphopantothenoylcysteine decarboxylase / phosphopantothenate---cysteine ligase: coaBC.
Step 4: Pantetheine 4'-phosphate <=> Dephospho-CoA. ATP + Pantetheine 4'-phosphate <=> Diphosphate + Dephospho-CoA (R03035, EC 2.7.7.3). Catalysed by pantetheine-phosphate adenylyltransferase: coaD (XBW1_4697).
Step 5: Dephospho-CoA <=> CoA. ATP + Dephospho-CoA <=> ADP + CoA (R00130, EC 2.7.1.24). Catalysed by dephospho-CoA kinase: coaE (XBW1_3898).

Biotin biosynthesis, pimeloyl-ACP/CoA => biotin (module M00123, complete in this genome)
Step 1: Pimeloyl-[acyl-carrier protein] <=> 8-Amino-7-oxononanoate. Pimeloyl-[acyl-carrier protein] + L-Alanine <=> 8-Amino-7-oxononanoate + Acyl-carrier protein + CO2 (R10124, EC 2.3.1.47). Catalysed by 8-amino-7-oxononanoate synthase: bioF (XBW1_3462), XBW1_3978.
Step 2: New starting compound: Pimeloyl-CoA <=> 8-Amino-7-oxononanoate. Pimeloyl-CoA + L-Alanine <=> 8-Amino-7-oxononanoate + CoA + CO2 (R03210, EC 2.3.1.47). Catalysed by 8-amino-7-oxononanoate synthase: bioF, XBW1_3978.
Step 3: 8-Amino-7-oxononanoate <=> 7,8-Diaminononanoate. S-Adenosyl-L-methionine + 8-Amino-7-oxononanoate <=> S-Adenosyl-4-methylthio-2-oxobutanoate + 7,8-Diaminononanoate (R03231, EC 2.6.1.62). Catalysed by adenosylmethionine---8-amino-7-oxononanoate aminotransferase: bioA (XBW1_3464).
Step 4: 7,8-Diaminononanoate <=> Dethiobiotin. ATP + 7,8-Diaminononanoate + CO2 <=> ADP + Orthophosphate + Dethiobiotin (R03182, EC 6.3.3.3). Catalysed by dethiobiotin synthetase: bioD (XBW1_2071), bioD (XBW1_3460).
Step 5: Dethiobiotin <=> Biotin. Dethiobiotin + Sulfur donor + 2 S-Adenosyl-L-methionine + 2 e- + 2 H+ <=> Biotin + 2 L-Methionine + 2 5'-Deoxyadenosine (R01078, EC 2.8.1.6). Catalysed by biotin synthase: bioB (XBW1_3463).

Homoprotocatechuate degradation, homoprotocatechuate => 2-oxohept-3-enedioate (module M00533, complete in this genome)
Step 1: 3,4-Dihydroxyphenylacetate <=> 2-Hydroxy-5-carboxymethylmuconate semialdehyde. 3,4-Dihydroxyphenylacetate + Oxygen <=> 2-Hydroxy-5-carboxymethylmuconate semialdehyde (R03303, EC 1.13.11.15). Catalysed by 3,4-dihydroxyphenylacetate 2,3-dioxygenase: hpcB (XBW1_1476).
Step 2: 2-Hydroxy-5-carboxymethylmuconate semialdehyde <=> 5-Carboxymethyl-2-hydroxymuconate. 2-Hydroxy-5-carboxymethylmuconate semialdehyde + NAD+ + H2O <=> 5-Carboxymethyl-2-hydroxymuconate + NADH + H+ (R04418, EC 1.2.1.60). Catalysed by 5-carboxymethyl-2-hydroxymuconic-semialdehyde dehydrogenase: hpcC (XBW1_1477).
Step 3: 5-Carboxymethyl-2-hydroxymuconate <=> 5-Carboxy-2-oxohept-3-enedioate (R04379, EC 5.3.3.10). Catalysed by 5-carboxymethyl-2-hydroxymuconate isomerase: hpcD (XBW1_1475).
Step 4: 5-Carboxy-2-oxohept-3-enedioate <=> 2-Hydroxyhepta-2,4-dienedioate. 5-Carboxy-2-oxohept-3-enedioate <=> 2-Hydroxyhepta-2,4-dienedioate + CO2 (R04380, EC 4.1.1.68). Catalysed by 5-oxopent-3-ene-1,2,5-tricarboxylate decarboxylase / 2-hydroxyhepta-2,4-diene-1,7-dioate isomerase: hpaG (XBW1_1478), XBW1_1479.
Step 5: 2-Hydroxyhepta-2,4-dienedioate <=> 2-Oxohept-3-enedioate. 2-Oxohept-3-enedioate <=> 2-Hydroxyhepta-2,4-dienedioate (R04134, EC 5.3.3.-). Catalysed by 5-oxopent-3-ene-1,2,5-tricarboxylate decarboxylase / 2-hydroxyhepta-2,4-diene-1,7-dioate isomerase: hpaG, XBW1_1479.

Arginine succinyltransferase pathway, arginine => glutamate (module M00879, complete in this genome)
Step 1: L-Arginine <=> N2-Succinyl-L-arginine. Succinyl-CoA + L-Arginine <=> CoA + N2-Succinyl-L-arginine (R00832, EC 2.3.1.109). Catalysed by arginine N-succinyltransferase: astA (XBW1_3142).
Step 2: N2-Succinyl-L-arginine <=> N2-Succinyl-L-ornithine. N2-Succinyl-L-arginine + 2 H2O <=> N2-Succinyl-L-ornithine + CO2 + 2 Ammonia (R04189, EC 3.5.3.23). Catalysed by succinylarginine dihydrolase: astB (XBW1_3144).
Step 3: N2-Succinyl-L-ornithine <=> N-Succinyl-L-glutamate 5-semialdehyde. N2-Succinyl-L-ornithine + 2-Oxoglutarate <=> N-Succinyl-L-glutamate 5-semialdehyde + L-Glutamate (R04217, EC 2.6.1.81). Catalysed by succinylornithine aminotransferase: astC (XBW1_3141).
Step 4: N-Succinyl-L-glutamate 5-semialdehyde <=> N-Succinyl-L-glutamate. N-Succinyl-L-glutamate 5-semialdehyde + NAD+ + H2O <=> N-Succinyl-L-glutamate + NADH + H+ (R05049, EC 1.2.1.71). Catalysed by succinylglutamic semialdehyde dehydrogenase: astD (XBW1_3143).
Step 5: N-Succinyl-L-glutamate <=> L-Glutamate. N-Succinyl-L-glutamate + H2O <=> L-Glutamate + Succinate (R00411, EC 3.5.1.96). Catalysed by succinylglutamate desuccinylase: astE (XBW1_3145).

Molybdenum cofactor biosynthesis, GTP => molybdenum cofactor (module M00880, complete in this genome)
Step 1: GTP <=> (8S)-3',8-Cyclo-7,8-dihydroguanosine 5'-triphosphate. GTP + S-Adenosyl-L-methionine + Reduced acceptor <=> (8S)-3',8-Cyclo-7,8-dihydroguanosine 5'-triphosphate + 5'-Deoxyadenosine + L-Methionine + Acceptor (R09394, EC 4.1.99.22). Catalysed by GTP 3',8-cyclase: moaA (XBW1_3456).
Step 2: (8S)-3',8-Cyclo-7,8-dihydroguanosine 5'-triphosphate <=> Precursor Z. (8S)-3',8-Cyclo-7,8-dihydroguanosine 5'-triphosphate + H2O <=> Precursor Z + Diphosphate (R11372, EC 4.6.1.17). Catalysed by cyclic pyranopterin monophosphate synthase: moaC (XBW1_3455).
Step 3: Precursor Z <=> Molybdopterin. Precursor Z + 2 Thiocarboxy-[sulfur-carrier protein] <=> Molybdopterin + 2 Sulfur-carrier protein (R09395, EC 2.8.1.12). Catalysed by molybdopterin synthase catalytic subunit: moaE (XBW1_3453).
Step 4: Molybdopterin <=> Adenylated molybdopterin. ATP + Molybdopterin <=> Diphosphate + Adenylated molybdopterin (R09726, EC 2.7.7.75). Catalysed by molybdopterin adenylyltransferase: mog (XBW1_1093).
Step 5: Adenylated molybdopterin <=> Molybdoenzyme molybdenum cofactor. Adenylated molybdopterin + Molybdate <=> Molybdoenzyme molybdenum cofactor + AMP + H2O (R09735, EC 2.10.1.1). Catalysed by molybdopterin molybdotransferase: moeA (XBW1_3403).

Adenine ribonucleotide biosynthesis, IMP => ADP,ATP (module M00049, complete in this genome)
Step 1: IMP <=> N6-(1,2-Dicarboxyethyl)-AMP. GTP + IMP + L-Aspartate <=> GDP + Orthophosphate + N6-(1,2-Dicarboxyethyl)-AMP (R01135, EC 6.3.4.4). Catalysed by adenylosuccinate synthase: purA (XBW1_4455).
Step 2: N6-(1,2-Dicarboxyethyl)-AMP <=> AMP. N6-(1,2-Dicarboxyethyl)-AMP <=> Fumarate + AMP (R01083, EC 4.3.2.2). Catalysed by adenylosuccinate lyase: purB.
Step 3: AMP <=> ADP. ATP + AMP <=> 2 ADP (R00127, EC 2.7.4.3). Catalysed by adenylate kinase: adk (XBW1_0907).
Step 4: ADP <=> ATP. ATP + NDP <=> ADP + Nucleoside triphosphate (R00331, EC 2.7.4.6). Catalysed by nucleoside-diphosphate kinase: ndk.

CMP-KDO biosynthesis, ribulose-5P => CMP-KDO (module M00063, complete in this genome)
Step 1: D-Ribulose 5-phosphate <=> D-Arabinose 5-phosphate. D-Arabinose 5-phosphate <=> D-Ribulose 5-phosphate (R01530, EC 5.3.1.13). Catalysed by arabinose-5-phosphate isomerase: kdsD (XBW1_0566).
Step 2: D-Arabinose 5-phosphate <=> 3-Deoxy-D-manno-octulosonate 8-phosphate. 3-Deoxy-D-manno-octulosonate 8-phosphate + Orthophosphate <=> Phosphoenolpyruvate + D-Arabinose 5-phosphate + H2O (R03254, EC 2.5.1.55). Catalysed by 2-dehydro-3-deoxyphosphooctonate aldolase (KDO 8-P synthase): kdsA (XBW1_1914).
Step 3: 3-Deoxy-D-manno-octulosonate 8-phosphate <=> 3-Deoxy-D-manno-octulosonate. 3-Deoxy-D-manno-octulosonate 8-phosphate + H2O <=> 3-Deoxy-D-manno-octulosonate + Orthophosphate (R03350, EC 3.1.3.45). Catalysed by 3-deoxy-D-manno-octulosonate 8-phosphate phosphatase (KDO 8-P phosphatase): kdsC (XBW1_0565).
Step 4: 3-Deoxy-D-manno-octulosonate <=> CMP-3-deoxy-D-manno-octulosonate. CTP + 3-Deoxy-D-manno-octulosonate <=> Diphosphate + CMP-3-deoxy-D-manno-octulosonate (R03351, EC 2.7.7.38). Catalysed by 3-deoxy-manno-octulosonate cytidylyltransferase (CMP-KDO synthetase): kdsB (XBW1_3317).

Histidine degradation, histidine => N-formiminoglutamate => glutamate (module M00045, complete in this genome)
Step 1: L-Histidine <=> Urocanate. L-Histidine <=> Urocanate + Ammonia (R01168, EC 4.3.1.3). Catalysed by histidine ammonia-lyase: hutH (XBW1_3191).
Step 2: Urocanate <=> 4-Imidazolone-5-propanoate. 4-Imidazolone-5-propanoate <=> Urocanate + H2O (R02914, EC 4.2.1.49). Catalysed by urocanate hydratase: hutU (XBW1_3192).
Step 3: 4-Imidazolone-5-propanoate <=> N-Formimino-L-glutamate. 4-Imidazolone-5-propanoate + H2O <=> N-Formimino-L-glutamate (R02288, EC 3.5.2.7). Catalysed by imidazolonepropionase: hutI (XBW1_3195).
Step 4: N-Formimino-L-glutamate <=> N-Formyl-L-glutamate. Reaction R02286. No gene is listed for this step.
Step 5: N-Formyl-L-glutamate <=> L-Glutamate. Reaction R00525. No gene is listed for this step.
- Alternative to steps 4-5: N-Formimino-L-glutamate <=> L-Glutamate. N-Formimino-L-glutamate + H2O <=> L-Glutamate + Formamide (R02285, EC 3.5.3.8). Catalysed by formiminoglutamase: hutG (XBW1_3194).

Assimilatory sulfate reduction, sulfate => H2S (module M00176, complete in this genome)
Step 1: Sulfate <=> Adenylyl sulfate. ATP + Sulfate <=> Diphosphate + Adenylyl sulfate (R00529, EC 2.7.7.4). Catalysed by sulfate adenylyltransferase subunit 1: cysN (XBW1_4047); sulfate adenylyltransferase subunit 2: cysD (XBW1_4048).
Step 2: Adenylyl sulfate <=> 3'-Phosphoadenylyl sulfate. ATP + Adenylyl sulfate <=> ADP + 3'-Phosphoadenylyl sulfate (R00509, EC 2.7.1.25). Catalysed by adenylylsulfate kinase: cysC (XBW1_4046).
Step 3: 3'-Phosphoadenylyl sulfate <=> Sulfite. Thioredoxin + 3'-Phosphoadenylyl sulfate <=> Thioredoxin disulfide + Sulfite + Adenosine 3',5'-bisphosphate (R02021, EC 1.8.4.8). Catalysed by phosphoadenosine phosphosulfate reductase: cysH (XBW1_4050).
Step 4: Sulfite <=> Hydrogen sulfide. Hydrogen sulfide + 3 NADP+ + 3 H2O <=> Sulfite + 3 NADPH + 3 H+ (R00858, EC 1.8.1.2). Catalysed by sulfite reductase (NADPH) flavoprotein alpha-component: cysJ (XBW1_4052); sulfite reductase (NADPH) hemoprotein beta-component: cysI (XBW1_4051).

Glycine cleavage system (module M00621, complete in this genome)
Step 1: Glycine + Lipoylprotein <=> [Protein]-S8-aminomethyldihydrolipoyllysine + CO2 (R03425, EC 1.4.4.2). Catalysed by glycine cleavage system P protein (glycine dehydrogenase): gcvP (XBW1_3871).
Step 2: [Protein]-S8-aminomethyldihydrolipoyllysine + Tetrahydrofolate <=> Dihydrolipoylprotein + 5,10-Methylenetetrahydrofolate + Ammonia (R04125, EC 2.1.2.10). Catalysed by glycine cleavage system T protein (aminomethyltransferase): gcvT (XBW1_3873).
Step 3: Dihydrolipoylprotein <=> Lipoylprotein. Dihydrolipoylprotein + NAD+ <=> Lipoylprotein + NADH + H+ (R03815, EC 1.8.1.4). Catalysed by dihydrolipoyl dehydrogenase: lpdA.
Step 4: From the substrate of step 2: Glycine + Tetrahydrofolate <=> Ammonia + 5,10-Methylenetetrahydrofolate. Glycine + Tetrahydrofolate + NAD+ <=> 5,10-Methylenetetrahydrofolate + Ammonia + CO2 + NADH + H+ (R01221, EC 1.4.1.27). Catalysed by glycine cleavage system P protein (glycine dehydrogenase): gcvP; dihydrolipoyl dehydrogenase: lpdA; glycine cleavage system T protein (aminomethyltransferase): gcvT; glycine cleavage system H protein: gcvH (XBW1_3872).

Leucine biosynthesis, 2-oxoisovalerate => 2-oxoisocaproate (module M00432, complete in this genome)
Step 1: 3-Methyl-2-oxobutanoic acid + Acetyl-CoA <=> alpha-Isopropylmalate. alpha-Isopropylmalate + CoA <=> Acetyl-CoA + 3-Methyl-2-oxobutanoic acid + H2O (R01213, EC 2.3.3.13). Catalysed by 2-isopropylmalate synthase: leuA (XBW1_3926).
Step 2: alpha-Isopropylmalate => (2R,3S)-3-Isopropylmalate. alpha-Isopropylmalate <=> 2-Isopropylmaleate + H2O (R03968, EC 4.2.1.33). Catalysed by 3-isopropylmalate/(R)-2-methylmalate dehydratase large subunit: IIL (XBW1_3941); 3-isopropylmalate/(R)-2-methylmalate dehydratase small subunit: leuD (XBW1_3940). Then: (2R,3S)-3-Isopropylmalate <=> 2-Isopropylmaleate + H2O (R04001, EC 4.2.1.33). Catalysed by 3-isopropylmalate/(R)-2-methylmalate dehydratase large subunit: IIL; 3-isopropylmalate/(R)-2-methylmalate dehydratase small subunit: leuD.
Step 3: (2R,3S)-3-Isopropylmalate <=> 4-Methyl-2-oxopentanoate. (2R,3S)-3-Isopropylmalate + NAD+ <=> (2S)-2-Isopropyl-3-oxosuccinate + NADH + H+ (R04426, EC 1.1.1.85). Catalysed by 3-isopropylmalate dehydrogenase: leuB (XBW1_3927). Then: 4-Methyl-2-oxopentanoate + CO2 <=> (2S)-2-Isopropyl-3-oxosuccinate (R01652). Non-enzymatic.

Fatty acid biosynthesis, initiation (module M00082, complete in this genome)
Step 1: Acetyl-CoA <=> Malonyl-CoA. ATP + Acetyl-CoA + HCO3- <=> ADP + Orthophosphate + Malonyl-CoA (R00742, EC 6.4.1.2). Catalysed by acetyl-CoA carboxylase, biotin carboxylase subunit: accC (XBW1_0532); acetyl-CoA carboxylase carboxyl transferase subunit alpha: accA (XBW1_4156); acetyl-CoA carboxylase carboxyl transferase subunit beta: accD (XBW1_3117); acetyl-CoA carboxylase biotin carboxyl carrier protein: accB (XBW1_0533); acetyl-CoA/propionyl-CoA/long-chain acyl-CoA carboxylase, biotin carboxylase, biotin carboxyl carrier protein: bccA (XBW1_0450).
Step 2: Malonyl-CoA <=> Malonyl-[acyl-carrier protein]. Malonyl-CoA + Acyl-carrier protein <=> CoA + Malonyl-[acyl-carrier protein] (R01626, EC 2.3.1.39). Catalysed by [acyl-carrier-protein] S-malonyltransferase: fabD (XBW1_2490), XBW1_2561.
Step 3: From the substrate of step 1: Acetyl-CoA <=> Acetyl-[acyl-carrier protein]. Reaction R01624. No gene is listed for this step.
Step 4: Acetyl-[acyl-carrier protein] + Malonyl-[acyl-carrier protein] <=> Acetoacetyl-[acp]. Reaction R04355 (XBW1_0619, fabB, XBW1_0616, fabF, XBW1_3737, XBW1_3971, XBW1_4764), as in step 1 of module M00083.
- Alternative to steps 3-4: Acetyl-CoA + Malonyl-[acyl-carrier protein] <=> Acetoacetyl-[acp]. Acetyl-CoA + Malonyl-[acyl-carrier protein] <=> Acetoacetyl-[acp] + CoA + CO2 (R10707, EC 2.3.1.180). Catalysed by 3-oxoacyl-[acyl-carrier-protein] synthase III: fabH (XBW1_2491), XBW1_4098, XBW1_4099; acetoacetyl-[acyl-carrier protein] synthase: XBW1_4094.

Lipoic acid biosynthesis, plants and bacteria, octanoyl-ACP => dihydrolipoyl-E2/H (module M00881, complete in this genome)
Step 1: Octanoyl-[acp] <=> [Lipoyl-carrier protein E2]-N6-octanoyl-L-lysine. Octanoyl-[acp] + Lipoyl-carrier protein E2 <=> [Lipoyl-carrier protein E2]-N6-octanoyl-L-lysine + Acyl-carrier protein (R12427, EC 2.3.1.181). Catalysed by lipoyl(octanoyl) transferase: lipB (XBW1_3586).
Step 2: [Lipoyl-carrier protein E2]-N6-octanoyl-L-lysine <=> Enzyme N6-(dihydrolipoyl)lysine. [Lipoyl-carrier protein E2]-N6-octanoyl-L-lysine + [Fe-S] cluster scaffold protein carrying a [4Fe-4S]2+ cluster + 2 S-Adenosyl-L-methionine + 2 Reduced [2Fe-2S] ferredoxin + 8 H+ <=> Enzyme N6-(dihydrolipoyl)lysine + [Fe-S] cluster scaffold protein + 2 Hydrogen sulfide + 4 Fe2+ + 2 L-Methionine + 2 5'-Deoxyadenosine + 2 Oxidized [2Fe-2S] ferredoxin (R12423, EC 2.8.1.8). Catalysed by lipoyl synthase: lipA (XBW1_3587).
Step 3: From the substrate of step 1: Octanoyl-[acp] <=> [Glycine cleavage system H]-N6-octanoyl-L-lysine. Octanoyl-[acp] + Glycine cleavage system H <=> [Glycine cleavage system H]-N6-octanoyl-L-lysine + Acyl-carrier protein (R12428, EC 2.3.1.181). Catalysed by lipoyl(octanoyl) transferase: lipB.
Step 4: [Glycine cleavage system H]-N6-octanoyl-L-lysine <=> Dihydrolipoylprotein. [Glycine cleavage system H]-N6-octanoyl-L-lysine + [Fe-S] cluster scaffold protein carrying a [4Fe-4S]2+ cluster + 2 S-Adenosyl-L-methionine + 2 Reduced [2Fe-2S] ferredoxin + 8 H+ <=> Dihydrolipoylprotein + [Fe-S] cluster scaffold protein + 2 Hydrogen sulfide + 4 Fe2+ + 2 L-Methionine + 2 5'-Deoxyadenosine + 2 Oxidized [2Fe-2S] ferredoxin (R12424, EC 2.8.1.8). Catalysed by lipoyl synthase: lipA.

dTDP-D-Fuc4NAc biosynthesis, Glc-1P => dTDP-D-Fuc4NAc (module M01025, complete in this genome)
Step 1: D-Glucose 1-phosphate <=> dTDP-glucose. dTTP + D-Glucose 1-phosphate <=> Diphosphate + dTDP-glucose (R02328, EC 2.7.7.24). Catalysed by glucose-1-phosphate thymidylyltransferase: rmlA (XBW1_4528).
Step 2: dTDP-glucose <=> dTDP-4-oxo-6-deoxy-D-glucose. dTDP-glucose <=> dTDP-4-oxo-6-deoxy-D-glucose + H2O (R06513, EC 4.2.1.46). Catalysed by dTDP-glucose 4,6-dehydratase: rffG (XBW1_4529).
Step 3: dTDP-4-oxo-6-deoxy-D-glucose <=> dTDP-4-amino-4,6-dideoxy-D-galactose. dTDP-4-amino-4,6-dideoxy-D-galactose + 2-Oxoglutarate <=> dTDP-4-oxo-6-deoxy-D-glucose + L-Glutamate (R04438, EC 2.6.1.59). Catalysed by dTDP-4-amino-4,6-dideoxygalactose transaminase: rffA (XBW1_4526).
Step 4: dTDP-4-amino-4,6-dideoxy-D-galactose <=> dTDP-4-acetamido-4,6-dideoxy-alpha-D-galactose. Acetyl-CoA + dTDP-4-amino-4,6-dideoxy-D-galactose <=> CoA + dTDP-4-acetamido-4,6-dideoxy-alpha-D-galactose (R10142, EC 2.3.1.210). Catalysed by dTDP-4-amino-4,6-dideoxy-D-galactose acyltransferase: rffC (XBW1_4527).

Serine biosynthesis, glycerate-3P => serine (module M00020, complete in this genome)
Step 1: 3-Phospho-D-glycerate <=> 3-Phosphonooxypyruvate. 3-Phospho-D-glycerate + NAD+ <=> 3-Phosphonooxypyruvate + NADH + H+ (R01513, EC 1.1.1.95). Catalysed by D-3-phosphoglycerate dehydrogenase / 2-oxoglutarate reductase: serA (XBW1_3880).
Step 2: 3-Phosphonooxypyruvate <=> O-Phospho-L-serine. O-Phospho-L-serine + 2-Oxoglutarate <=> 3-Phosphonooxypyruvate + L-Glutamate (R04173, EC 2.6.1.52). Catalysed by phosphoserine aminotransferase: serC.
Step 3: O-Phospho-L-serine <=> L-Serine. O-Phospho-L-serine + H2O <=> L-Serine + Orthophosphate (R00582, EC 3.1.3.3). Catalysed by phosphoserine phosphatase: serB (XBW1_1111).

Phenylalanine biosynthesis, chorismate => phenylpyruvate => phenylalanine (module M00024, complete in this genome)
Step 1: Chorismate <=> Prephenate (R01715, EC 5.4.99.5). Catalysed by chorismate mutase / prephenate dehydratase: pheA (XBW1_3630); chorismate mutase / prephenate dehydrogenase: tyrA (XBW1_3631).
Step 2: Prephenate <=> Phenylpyruvate. Prephenate <=> Phenylpyruvate + H2O + CO2 (R01373, EC 4.2.1.51). Catalysed by chorismate mutase / prephenate dehydratase: pheA.
Step 3: Phenylpyruvate <=> L-Phenylalanine. L-Phenylalanine + 2-Oxoglutarate <=> Phenylpyruvate + L-Glutamate (R00694, EC 2.6.1.1, 2.6.1.57, 2.6.1.9). Catalysed by aspartate aminotransferase: XBW1_mp0175; aspartate aminotransferase: aspC (XBW1_3285); histidinol-phosphate aminotransferase: XBW1_3298, hisC; aromatic-amino-acid transaminase: tyrB (XBW1_4111).

Tyrosine biosynthesis, chorismate => HPP => tyrosine (module M00025, complete in this genome)
Step 1: Chorismate <=> Prephenate. Reaction R01715 (pheA, tyrA), as in step 1 of module M00024.
Step 2: Prephenate <=> 3-(4-Hydroxyphenyl)pyruvate. Prephenate + NAD+ <=> 3-(4-Hydroxyphenyl)pyruvate + CO2 + NADH + H+ (R01728, EC 1.3.1.12). Catalysed by chorismate mutase / prephenate dehydrogenase: tyrA.
Step 3: 3-(4-Hydroxyphenyl)pyruvate <=> L-Tyrosine. L-Tyrosine + 2-Oxoglutarate <=> 3-(4-Hydroxyphenyl)pyruvate + L-Glutamate (R00734, EC 2.6.1.1, 2.6.1.57, 2.6.1.9). Catalysed by aspartate aminotransferase: XBW1_mp0175; aspartate aminotransferase: aspC; histidinol-phosphate aminotransferase: XBW1_3298, hisC; aromatic-amino-acid transaminase: tyrB.

Proline biosynthesis, glutamate => proline (module M00015, complete in this genome)
Step 1: L-Glutamate <=> L-Glutamyl 5-phosphate. ATP + L-Glutamate <=> ADP + L-Glutamyl 5-phosphate (R00239, EC 2.7.2.11). Catalysed by glutamate 5-kinase: proB (XBW1_3653).
Step 2: L-Glutamyl 5-phosphate <=> L-Glutamate 5-semialdehyde. L-Glutamate 5-semialdehyde + Orthophosphate + NADP+ <=> L-Glutamyl 5-phosphate + NADPH + H+ (R03313, EC 1.2.1.41). Catalysed by glutamate-5-semialdehyde dehydrogenase: proA (XBW1_3652).
Step 3: L-Glutamate 5-semialdehyde <=> (S)-1-Pyrroline-5-carboxylate. L-Glutamate 5-semialdehyde <=> (S)-1-Pyrroline-5-carboxylate + H2O (R03314). Non-enzymatic.
Step 4: (S)-1-Pyrroline-5-carboxylate <=> L-Proline. L-Proline + NADP+ <=> (S)-1-Pyrroline-5-carboxylate + NADPH + H+ (R01251, EC 1.5.1.2). Catalysed by pyrroline-5-carboxylate reductase: proC (XBW1_3696).

Betaine biosynthesis, choline => betaine (module M00555, complete in this genome)
Step 1: Choline <=> Betaine aldehyde. Choline + Acceptor <=> Betaine aldehyde + Reduced acceptor (R01025, EC 1.1.99.1). Catalysed by choline dehydrogenase: betA (XBW1_3663).
Step 2: Betaine aldehyde <=> Betaine. Betaine aldehyde + NAD+ + H2O <=> Betaine + NADH + 2 H+ (R02565, EC 1.2.1.8). Catalysed by betaine-aldehyde dehydrogenase: XBW1_0096, betB (XBW1_3662). Alternatively: Betaine aldehyde + NADP+ + H2O <=> Betaine + NADPH + 2 H+ (R02566, EC 1.2.1.8). Catalysed by betaine-aldehyde dehydrogenase: XBW1_0096, betB.

Phosphatidylethanolamine (PE) biosynthesis, PA => PS => PE (module M00093, complete in this genome)
Step 1: Phosphatidate <=> CDP-diacylglycerol. CTP + Phosphatidate <=> Diphosphate + CDP-diacylglycerol (R01799, EC 2.7.7.41). Catalysed by phosphatidate cytidylyltransferase: cdsA (XBW1_4166), XBW1_4651.
Step 2: CDP-diacylglycerol <=> Phosphatidylserine. CDP-diacylglycerol + L-Serine <=> CMP + Phosphatidylserine (R01800, EC 2.7.8.8). Catalysed by CDP-diacylglycerol---serine O-phosphatidyltransferase: pssA (XBW1_3617).
Step 3: Phosphatidylserine <=> Phosphatidylethanolamine. Phosphatidylserine <=> Phosphatidylethanolamine + CO2 (R02055, EC 4.1.1.65). Catalysed by phosphatidylserine decarboxylase: psd (XBW1_4485).

Arginine biosynthesis, ornithine => arginine (module M00844, complete in this genome)
Step 1: Carbamoyl phosphate + L-Ornithine <=> L-Citrulline. Carbamoyl phosphate + L-Ornithine <=> Orthophosphate + L-Citrulline (R01398, EC 2.1.3.3). Catalysed by ornithine carbamoyltransferase: argI (XBW1_4348).
Step 2: L-Citrulline + L-Aspartate <=> N-(L-Arginino)succinate. ATP + L-Citrulline + L-Aspartate <=> AMP + Diphosphate + N-(L-Arginino)succinate (R01954, EC 6.3.4.5). Catalysed by argininosuccinate synthase: argG (XBW1_4619).
Step 3: N-(L-Arginino)succinate <=> L-Arginine + Fumarate. N-(L-Arginino)succinate <=> Fumarate + L-Arginine (R01086, EC 4.3.2.1). Catalysed by argininosuccinate lyase: argH (XBW1_4618).

Cysteine biosynthesis, serine => cysteine (module M00021, complete in this genome)
Step 1: L-Serine <=> O-Acetyl-L-serine. L-Serine + Acetyl-CoA <=> O-Acetyl-L-serine + CoA (R00586, EC 2.3.1.30). Catalysed by serine O-acetyltransferase: cysE (XBW1_4677).
Step 2: O-Acetyl-L-serine + Hydrogen sulfide <=> L-Cysteine. O-Acetyl-L-serine + Hydrogen sulfide <=> L-Cysteine + Acetate (R00897, EC 2.5.1.47). Catalysed by cysteine synthase: XBW1_0933, cysK (XBW1_1816).

Cysteine biosynthesis, homocysteine + serine => cysteine (module M00338, complete in this genome)
Step 1: L-Serine + L-Homocysteine <=> L-Cystathionine. L-Serine + L-Homocysteine <=> L-Cystathionine + H2O (R01290, EC 4.2.1.22). Catalysed by cystathionine beta-synthase: XBW1_3932.
Step 2: L-Cystathionine <=> L-Cysteine. L-Cystathionine + H2O <=> L-Cysteine + Ammonia + 2-Oxobutanoate (R01001, EC 4.4.1.1). Catalysed by cystathionine gamma-lyase: metC (XBW1_3931).

Glutathione biosynthesis, glutamate => glutathione (module M00118, complete in this genome)
Step 1: L-Glutamate <=> gamma-L-Glutamyl-L-cysteine. ATP + L-Glutamate + L-Cysteine <=> ADP + Orthophosphate + gamma-L-Glutamyl-L-cysteine (R00894, EC 6.3.2.2). Catalysed by glutamate---cysteine ligase: gshA (XBW1_3643).
Step 2: gamma-L-Glutamyl-L-cysteine <=> Glutathione. ATP + gamma-L-Glutamyl-L-cysteine + Glycine <=> ADP + Orthophosphate + Glutathione (R00497, EC 6.3.2.3). Catalysed by glutathione synthase: gshB (XBW1_3691).

Phosphate acetyltransferase-acetate kinase pathway, acetyl-CoA => acetate (module M00579, complete in this genome)
Step 1: Acetyl-CoA <=> Acetyl phosphate. Acetyl-CoA + Orthophosphate <=> CoA + Acetyl phosphate (R00230, EC 2.3.1.8). Catalysed by phosphate acetyltransferase: pta (XBW1_3147).
Step 2: Acetyl phosphate <=> Acetate. ATP + Acetate <=> ADP + Acetyl phosphate (R00315, EC 2.7.2.1). Catalysed by acetate kinase: ackA (XBW1_3149).

Glycogen degradation, glycogen => glucose-6P (module M00855, complete in this genome)
Step 1: Starch <=> D-Glucose 1-phosphate. Starch + Orthophosphate <=> Amylose + D-Glucose 1-phosphate (R02111, EC 2.4.1.1). Catalysed by glycogen phosphorylase: malP (XBW1_0420); 4-alpha-glucanotransferase: malQ (XBW1_0419); pullulanase: pulA (XBW1_3510).
Step 2: D-Glucose 1-phosphate <=> D-Glucose 6-phosphate (R08639, EC 5.4.2.2). Catalysed by phosphoglucomutase: pgm (XBW1_3512).

Proline degradation, proline => glutamate (module M00970, complete in this genome)
Step 1: L-Proline <=> (S)-1-Pyrroline-5-carboxylate. L-Proline + Quinone <=> (S)-1-Pyrroline-5-carboxylate + Hydroquinone (R01253, EC 1.5.5.2). Catalysed by RHH-type transcriptional regulator, proline utilization regulon repressor / proline dehydrogenase / delta 1-pyrroline-5-carboxylate dehydrogenase: putA (XBW1_2912).
Step 2: (S)-1-Pyrroline-5-carboxylate <=> L-Glutamate 5-semialdehyde. L-Glutamate 5-semialdehyde <=> (S)-1-Pyrroline-5-carboxylate + H2O (R03314). Non-enzymatic.
Step 3: L-Glutamate 5-semialdehyde <=> L-Glutamate. L-Glutamate 5-semialdehyde + NADP+ + H2O <=> L-Glutamate + NADPH + H+ (R13148, EC 1.2.1.88). Catalysed by RHH-type transcriptional regulator, proline utilization regulon repressor / proline dehydrogenase / delta 1-pyrroline-5-carboxylate dehydrogenase: putA.

UDP-ManNAcA biosynthesis, UDP-GlcNAc => UDP-ManNAcA (module M01014, complete in this genome)
Step 1: UDP-N-acetyl-alpha-D-glucosamine <=> UDP-N-acetyl-D-mannosamine (R00420, EC 5.1.3.14). Catalysed by UDP-N-acetylglucosamine 2-epimerase (non-hydrolysing): wecB (XBW1_4531), qnlB (XBW1_4673).
Step 2: UDP-N-acetyl-D-mannosamine <=> UDP-N-acetyl-D-mannosaminouronate. UDP-N-acetyl-D-mannosamine + 2 NAD+ + H2O <=> UDP-N-acetyl-D-mannosaminouronate + 2 NADH + 2 H+ (R03317, EC 1.1.1.336). Catalysed by UDP-N-acetyl-D-mannosaminuronic acid dehydrogenase: wecC (XBW1_4530).

Cobalamin biosynthesis, anaerobic, uroporphyrinogen III => sirohydrochlorin => cobyrinate a,c-diamide (module M00924, partly present)
Step 1: Uroporphyrinogen III <=> Precorrin 2. Reaction R03194 (cysG, XBW1_1557, hemX), as in step 6 of module M00846.
Step 2: Precorrin 2 <=> Sirohydrochlorin. Reaction R03947 (cysG), as in step 7 of module M00846.
Step 3: Sirohydrochlorin <=> Cobalt-sirohydrochlorin. Sirohydrochlorin + Cobalt ion <=> Cobalt-sirohydrochlorin + 2 H+ (R05807, EC 4.99.1.3). Catalysed by sirohydrochlorin cobaltochelatase: cbiK (XBW1_1568).
Step 4: Cobalt-sirohydrochlorin <=> Cobalt-factor III. Cobalt-sirohydrochlorin + S-Adenosyl-L-methionine <=> Cobalt-factor III + S-Adenosyl-L-homocysteine (R05808, EC 2.1.1.151). Catalysed by precorrin-2/cobalt-factor-2 C20-methyltransferase: cbiL (XBW1_1569).
Step 5: Cobalt-factor III <=> Cobalt-precorrin 4. S-Adenosyl-L-methionine + Cobalt-factor III + Reduced acceptor <=> S-Adenosyl-L-homocysteine + Cobalt-precorrin 4 + Acceptor (R11580, EC 2.1.1.272). Catalysed by precorrin-3B C17-methyltransferase / cobalt-factor III methyltransferase: cbiH (XBW1_1566).
